L-proline biosynthesis I in Phocaeicola plebeius DSM 17135
Subsystem of Generated by homology with MetaCyc database (JunGeng/Microbiota-D3), a genome-scale metabolic model of Phocaeicola plebeius DSM 17135. It holds 3 reactions and 3 genes.

- ATP + L-glutamate => ADP + gamma-L-glutamyl 5-phosphate in the system. glutamate 5-kinase;gamma-glutamyl kinase (EC 2.7.2.11), encoded by proB [WP_007564403.1].
- gamma-L-glutamyl 5-phosphate + NADPH + H+ => L-glutamate-5-semialdehyde + NADP+ + phosphate in the system. glutamate-5-semialdehyde dehydrogenase;gamma-glutamyl phosphate reductase (EC 1.2.1.41), encoded by BACPLE_RS17125 [WP_007564248.1].
- (S)-1-pyrroline-5-carboxylate + NADH-P-OR-NOP + 2 H+ => NAD(P)+ + L-proline in the system. pyrroline-5-carboxylate reductase;PCA reductase (EC 1.5.1.2), encoded by WP_007564348.1.

Genes: BACPLE_RS17125, proB, WP_007564348.1